Pathway: Biosynthesis of cofactors - Alloyangia pacifica (part 1 of 2)
KEGG pathway ypac01240
Organism: Alloyangia pacifica (Prokaryotes > Bacteria > Alphaproteobacteria > Alloyangia)
Genes are placed on KEGG's reference pathway by orthology. The organism may not use every step.
Only part of this genome's gene assignments is listed here.
Class: Pathway map

## Cobalamin biosynthesis, aerobic, uroporphyrinogen III => precorrin 2 => cobyrinate a,c-diamide (module M00925, complete in this genome)
(1) Uroporphyrinogen III => Precorrin 2. 2 S-Adenosyl-L-methionine + Uroporphyrinogen III <=> 2 S-Adenosyl-L-homocysteine + Precorrin 2 (R03194, EC 2.1.1.107). Catalysed by uroporphyrin-III C-methyltransferase: cobA (CEW88_01335), cobA (CEW88_06865).
(2) Precorrin 2 => Precorrin 3A. S-Adenosyl-L-methionine + Precorrin 2 <=> S-Adenosyl-L-homocysteine + Precorrin 3A + H+ (R03948, EC 2.1.1.130). Catalysed by precorrin-2/cobalt-factor-2 C20-methyltransferase: cobI (CEW88_21525).
(3) Precorrin 3A => Precorrin 3B. Precorrin 3A + Oxygen + NADH + H+ <=> Precorrin 3B + NAD+ + H2O (R05217, EC 1.14.13.83). Catalysed by precorrin-3B synthase: CEW88_21515.
(4) Precorrin 3B => Precorrin 4. S-Adenosyl-L-methionine + Precorrin 3B <=> S-Adenosyl-L-homocysteine + Precorrin 4 (R05180, EC 2.1.1.131). Catalysed by precorrin-3B C17-methyltransferase / cobalt-factor III methyltransferase: cobJ (CEW88_21530).
(5) Precorrin 4 => Precorrin 5. S-Adenosyl-L-methionine + Precorrin 4 <=> S-Adenosyl-L-homocysteine + Precorrin 5 (R05181, EC 2.1.1.133). Catalysed by precorrin-4/cobalt-precorrin-4 C11-methyltransferase: cobM (CEW88_21550).
(6) Precorrin 5 => Precorrin 6X. Precorrin 6X + Acetate + S-Adenosyl-L-homocysteine <=> Precorrin 5 + S-Adenosyl-L-methionine + H2O (R05219, EC 2.1.1.152). Catalysed by precorrin-6A synthase: CEW88_21565.
(7) Precorrin 6X => Precorrin 6Y. Precorrin 6Y + NADP+ <=> Precorrin 6X + NADPH + H+ (R05150, EC 1.3.1.54). Catalysed by precorrin-6A/cobalt-precorrin-6A reductase: CEW88_21535.
(8) Precorrin 6Y => Precorrin 8X. 2 S-Adenosyl-L-methionine + Precorrin 6Y <=> 2 S-Adenosyl-L-homocysteine + Precorrin 8X + CO2 (R05149, EC 2.1.1.132). Catalysed by precorrin-6B C5,15-methyltransferase / cobalt-precorrin-6B C5,C15-methyltransferase: CEW88_21540.
(9) Precorrin 8X <=> Hydrogenobyrinate (R05177, EC 5.4.99.61). Catalysed by precorrin-8X/cobalt-precorrin-8 methylmutase: cobH (CEW88_21520).
(10) Hydrogenobyrinate => Hydrogenobyrinate a,c diamide. Hydrogenobyrinate + 2 L-Glutamine + 2 ATP + 2 H2O <=> Hydrogenobyrinate a,c diamide + 2 Orthophosphate + 2 L-Glutamate + 2 ADP (R05224, EC 6.3.5.9). Catalysed by cobyrinic acid a,c-diamide synthase: CEW88_21555.
(11) Hydrogenobyrinate a,c diamide => Cob(II)yrinate a,c diamide. Hydrogenobyrinate a,c diamide + Cobalt ion + ATP + H2O <=> Cob(II)yrinate a,c diamide + Orthophosphate + ADP + H+ (R05227, EC 6.6.1.2). Catalysed by cobaltochelatase CobN: CEW88_21510; cobaltochelatase CobS: cobS (CEW88_05750); cobaltochelatase CobT: cobT (CEW88_05735).

## Cobalamin biosynthesis, cobyrinate a,c-diamide => cobalamin (module M00122, complete in this genome)
(1) Cob(II)yrinate a,c diamide => Adenosyl cobyrinate a,c diamide. 2 ATP + 2 Cob(II)yrinate a,c diamide + [Reduced NADPH---hemoprotein reductase] <=> 2 Triphosphate + 2 Adenosyl cobyrinate a,c diamide + [Oxidized NADPH---hemoprotein reductase] (R12184, EC 2.5.1.17). Catalysed by cob(I)alamin adenosyltransferase: CEW88_12380; cob(I)alamin adenosyltransferase: cobO (CEW88_21495).
(2) Adenosyl cobyrinate a,c diamide => Adenosyl cobyrinate hexaamide. Adenosyl cobyrinate a,c diamide + 4 L-Glutamine + 4 ATP + 4 H2O <=> Adenosyl cobyrinate hexaamide + 4 L-Glutamate + 4 Orthophosphate + 4 ADP (R05225, EC 6.3.5.10). Catalysed by adenosylcobyric acid synthase: CEW88_07180.
(3) Adenosyl cobyrinate hexaamide => Adenosyl cobinamide. ATP + Adenosyl cobyrinate hexaamide + (R)-1-Aminopropan-2-ol <=> ADP + Orthophosphate + Adenosyl cobinamide (R07302, EC 6.3.1.10). Catalysed by adenosylcobinamide-phosphate synthase: cobD (CEW88_21485).
(4) Adenosyl cobinamide => Adenosyl cobinamide phosphate. Adenosyl cobinamide + ATP <=> Adenosyl cobinamide phosphate + ADP (R05221, EC 2.7.1.156). Catalysed by adenosylcobinamide kinase / adenosylcobinamide-phosphate guanylyltransferase: CEW88_21470. Alternatively: Adenosyl cobinamide + GTP <=> Adenosyl cobinamide phosphate + GDP (R06558, EC 2.7.1.156). Catalysed by adenosylcobinamide kinase / adenosylcobinamide-phosphate guanylyltransferase: CEW88_21470.
- Alternative to steps 3-4: Adenosyl cobyrinate hexaamide => Adenosyl cobinamide phosphate. Adenosyl cobyrinate hexaamide + D-1-Aminopropan-2-ol O-phosphate + ATP <=> Adenosyl cobinamide phosphate + ADP + Orthophosphate (R06529, EC 6.3.1.10). Catalysed by adenosylcobinamide-phosphate synthase: cobD.
(5) Adenosyl cobinamide phosphate => Adenosine-GDP-cobinamide. Adenosyl cobinamide phosphate + GTP <=> Adenosine-GDP-cobinamide + Diphosphate (R05222, EC 2.7.7.62). Catalysed by adenosylcobinamide kinase / adenosylcobinamide-phosphate guanylyltransferase: CEW88_21470.
(6) New starting compound: Dimethylbenzimidazole => N1-(5-Phospho-alpha-D-ribosyl)-5,6-dimethylbenzimidazole. Nicotinate D-ribonucleotide + Dimethylbenzimidazole <=> Nicotinate + N1-(5-Phospho-alpha-D-ribosyl)-5,6-dimethylbenzimidazole + H+ (R04148, EC 2.4.2.21). Catalysed by nicotinate-nucleotide--dimethylbenzimidazole phosphoribosyltransferase: cobT (CEW88_21465).
(7) N1-(5-Phospho-alpha-D-ribosyl)-5,6-dimethylbenzimidazole => alpha-Ribazole. N1-(5-Phospho-alpha-D-ribosyl)-5,6-dimethylbenzimidazole + H2O <=> alpha-Ribazole + Orthophosphate (R04594, EC 3.1.3.73). Catalysed by alpha-ribazole phosphatase: CEW88_21475.
(8) Adenosine-GDP-cobinamide + alpha-Ribazole => Cobamide coenzyme. Cobamide coenzyme + GMP <=> Adenosine-GDP-cobinamide + alpha-Ribazole (R05223, EC 2.7.8.26). Catalysed by adenosylcobinamide-GDP ribazoletransferase: cobS (CEW88_21460).

## Tetrahydrofolate biosynthesis, GTP => THF (module M00126, complete in this genome)
(1) GTP => Formamidopyrimidine nucleoside triphosphate. GTP + H2O <=> Formamidopyrimidine nucleoside triphosphate (R00428, EC 3.5.4.16). Catalysed by GTP cyclohydrolase IB: CEW88_05690.
(2) Formamidopyrimidine nucleoside triphosphate => 2,5-Diaminopyrimidine nucleoside triphosphate. Formamidopyrimidine nucleoside triphosphate + H2O <=> 2,5-Diaminopyrimidine nucleoside triphosphate + Formate (R05046, EC 3.5.4.16). Catalysed by GTP cyclohydrolase IB: CEW88_05690.
(3) 2,5-Diaminopyrimidine nucleoside triphosphate <=> 2,5-Diamino-6-(5'-triphosphoryl-3',4'-trihydroxy-2'-oxopentyl)-amino-4-oxopyrimidine (R05048, EC 3.5.4.16). Catalysed by GTP cyclohydrolase IB: CEW88_05690.
(4) 2,5-Diamino-6-(5'-triphosphoryl-3',4'-trihydroxy-2'-oxopentyl)-amino-4-oxopyrimidine => 7,8-Dihydroneopterin 3'-triphosphate. 7,8-Dihydroneopterin 3'-triphosphate + H2O <=> 2,5-Diamino-6-(5'-triphosphoryl-3',4'-trihydroxy-2'-oxopentyl)-amino-4-oxopyrimidine (R04639, EC 3.5.4.16). Catalysed by GTP cyclohydrolase IB: CEW88_05690.
(5) 7,8-Dihydroneopterin 3'-triphosphate => Dihydroneopterin phosphate. Reaction R04638.
(6) Dihydroneopterin phosphate => 7,8-Dihydroneopterin. Reaction R04621.
- Alternative to steps 5-6: 7,8-Dihydroneopterin 3'-triphosphate => 7,8-Dihydroneopterin. 7,8-Dihydroneopterin 3'-triphosphate + 3 H2O <=> 7,8-Dihydroneopterin + 3 Orthophosphate (R04620, EC 3.1.3.1). Catalysed by alkaline phosphatase: CEW88_15065.
(7) 7,8-Dihydroneopterin => 6-(Hydroxymethyl)-7,8-dihydropterin. 7,8-Dihydroneopterin <=> Glycolaldehyde + 6-(Hydroxymethyl)-7,8-dihydropterin (R03504, EC 4.1.2.25). Catalysed by 7,8-dihydroneopterin aldolase/epimerase/oxygenase: CEW88_11020.
(8) 6-(Hydroxymethyl)-7,8-dihydropterin => 6-Hydroxymethyl-7,8-dihydropterin diphosphate. ATP + 6-(Hydroxymethyl)-7,8-dihydropterin <=> AMP + 6-Hydroxymethyl-7,8-dihydropterin diphosphate (R03503, EC 2.7.6.3). Catalysed by 2-amino-4-hydroxy-6-hydroxymethyldihydropteridine diphosphokinase: folK (CEW88_01590).
(9) From the product of step 7: 6-(Hydroxymethyl)-7,8-dihydropterin => Dihydropteroate. 6-(Hydroxymethyl)-7,8-dihydropterin + 4-Aminobenzoate <=> Dihydropteroate + H2O (R03066, EC 2.5.1.15). Catalysed by dihydropteroate synthase: folP (CEW88_11025).
(10) From the product of step 8: 6-Hydroxymethyl-7,8-dihydropterin diphosphate => Dihydropteroate. 6-Hydroxymethyl-7,8-dihydropterin diphosphate + 4-Aminobenzoate <=> Diphosphate + Dihydropteroate (R03067, EC 2.5.1.15). Catalysed by dihydropteroate synthase: folP.
(11) Dihydropteroate => Dihydrofolate. ATP + Dihydropteroate + L-Glutamate <=> ADP + Orthophosphate + Dihydrofolate (R02237, EC 6.3.2.12, 6.3.2.17). Catalysed by dihydrofolate synthase / folylpolyglutamate synthase: CEW88_12920.
(12) Dihydrofolate <=> Tetrahydrofolate. Tetrahydrofolate + NAD+ <=> Dihydrofolate + NADH + H+ (R00936, EC 1.5.1.3). Catalysed by dihydrofolate reductase: CEW88_15145. Alternatively: Tetrahydrofolate + NADP+ <=> Dihydrofolate + NADPH + H+ (R00939, EC 1.5.1.3). Catalysed by dihydrofolate reductase: CEW88_15145.

## Pyrimidine ribonucleotide biosynthesis, UMP => UDP/UTP,CDP/CTP (module M00052, complete in this genome)
(1) UMP <=> UDP. ATP + UMP <=> ADP + UDP (R00158, EC 2.7.4.22). Catalysed by uridylate kinase: CEW88_08390.
(2) UDP <=> UTP. ATP + UDP <=> ADP + UTP (R00156, EC 2.7.4.6). Catalysed by nucleoside-diphosphate kinase: CEW88_06380.
(3) UTP => CTP. ATP + UTP + Ammonia <=> ADP + Orthophosphate + CTP (R00571, EC 6.3.4.2). Catalysed by CTP synthase: CEW88_03520. Alternatively: ATP + UTP + L-Glutamine + H2O <=> ADP + Orthophosphate + CTP + L-Glutamate (R00573, EC 6.3.4.2). Catalysed by CTP synthase: CEW88_03520.
(4) CTP <=> CDP. ATP + CDP <=> ADP + CTP (R00570, EC 2.7.4.6). Catalysed by nucleoside-diphosphate kinase: CEW88_06380.

## NAD biosynthesis, aspartate => quinolinate => NAD (module M00115, complete in this genome)
(1) L-Aspartate => Iminoaspartate. L-Aspartate + Oxygen <=> Iminoaspartate + Hydrogen peroxide (R00481, EC 1.4.3.16). Catalysed by L-aspartate oxidase: CEW88_22680.
(2) Iminoaspartate => Quinolinate. Quinolinate + 2 H2O + Orthophosphate <=> Iminoaspartate + Glycerone phosphate (R04292, EC 2.5.1.72). Catalysed by quinolinate synthase: CEW88_22685.
(3) Quinolinate => Nicotinate D-ribonucleotide. Nicotinate D-ribonucleotide + Diphosphate + CO2 <=> Quinolinate + 5-Phospho-alpha-D-ribose 1-diphosphate (R03348, EC 2.4.2.19). Catalysed by nicotinate-nucleotide pyrophosphorylase (carboxylating): nadC (CEW88_22675).
(4) Nicotinate D-ribonucleotide => Deamino-NAD+. ATP + Nicotinate D-ribonucleotide <=> Diphosphate + Deamino-NAD+ (R03005, EC 2.7.7.18). Catalysed by nicotinate-nucleotide adenylyltransferase: CEW88_03150.
(5) Deamino-NAD+ => NAD+. ATP + Deamino-NAD+ + Ammonia <=> AMP + Diphosphate + NAD+ (R00189, EC 6.3.1.5). Catalysed by NAD+ synthase: CEW88_01285.

## Coenzyme A biosynthesis, pantothenate => CoA (module M00120, complete in this genome)
(1) Pantothenate => D-4'-Phosphopantothenate. ATP + Pantothenate <=> ADP + D-4'-Phosphopantothenate (R03018, EC 2.7.1.33). Catalysed by type III pantothenate kinase: CEW88_09040.
(2) D-4'-Phosphopantothenate => (R)-4'-Phosphopantothenoyl-L-cysteine. CTP + D-4'-Phosphopantothenate + L-Cysteine <=> CMP + Diphosphate + (R)-4'-Phosphopantothenoyl-L-cysteine (R04231, EC 6.3.2.5). Catalysed by phosphopantothenoylcysteine decarboxylase / phosphopantothenate---cysteine ligase: CEW88_11800.
(3) (R)-4'-Phosphopantothenoyl-L-cysteine => Pantetheine 4'-phosphate. (R)-4'-Phosphopantothenoyl-L-cysteine <=> Pantetheine 4'-phosphate + CO2 (R03269, EC 4.1.1.36). Catalysed by phosphopantothenoylcysteine decarboxylase / phosphopantothenate---cysteine ligase: CEW88_11800.
(4) Pantetheine 4'-phosphate => Dephospho-CoA. ATP + Pantetheine 4'-phosphate <=> Diphosphate + Dephospho-CoA (R03035, EC 2.7.7.3). Catalysed by pantetheine-phosphate adenylyltransferase: CEW88_07810.
(5) Dephospho-CoA => CoA. ATP + Dephospho-CoA <=> ADP + CoA (R00130, EC 2.7.1.24). Catalysed by dephospho-CoA kinase: CEW88_00620.

## Molybdenum cofactor biosynthesis, GTP => molybdenum cofactor (module M00880, complete in this genome)
(1) GTP => (8S)-3',8-Cyclo-7,8-dihydroguanosine 5'-triphosphate. GTP + S-Adenosyl-L-methionine + Reduced acceptor <=> (8S)-3',8-Cyclo-7,8-dihydroguanosine 5'-triphosphate + 5'-Deoxyadenosine + L-Methionine + Acceptor (R09394, EC 4.1.99.22). Catalysed by GTP 3',8-cyclase: CEW88_06710, CEW88_16710.
(2) (8S)-3',8-Cyclo-7,8-dihydroguanosine 5'-triphosphate => Precursor Z. (8S)-3',8-Cyclo-7,8-dihydroguanosine 5'-triphosphate + H2O <=> Precursor Z + Diphosphate (R11372, EC 4.6.1.17). Catalysed by cyclic pyranopterin monophosphate synthase: moaC (CEW88_07680).
(3) Precursor Z => Molybdopterin. Precursor Z + 2 Thiocarboxy-[sulfur-carrier protein] <=> Molybdopterin + 2 Sulfur-carrier protein (R09395, EC 2.8.1.12). Catalysed by molybdopterin synthase catalytic subunit: CEW88_01515.
(4) Molybdopterin => Adenylated molybdopterin. ATP + Molybdopterin <=> Diphosphate + Adenylated molybdopterin (R09726, EC 2.7.7.75). Catalysed by molybdopterin adenylyltransferase: moaB (CEW88_18130).
(5) Adenylated molybdopterin => Molybdoenzyme molybdenum cofactor. Adenylated molybdopterin + Molybdate <=> Molybdoenzyme molybdenum cofactor + AMP + H2O (R09735, EC 2.10.1.1). Catalysed by molybdopterin molybdotransferase: CEW88_07685, CEW88_21075.

## Adenine ribonucleotide biosynthesis, IMP => ADP,ATP (module M00049, complete in this genome)
(1) IMP => N6-(1,2-Dicarboxyethyl)-AMP. GTP + IMP + L-Aspartate <=> GDP + Orthophosphate + N6-(1,2-Dicarboxyethyl)-AMP (R01135, EC 6.3.4.4). Catalysed by adenylosuccinate synthase: CEW88_04745.
(2) N6-(1,2-Dicarboxyethyl)-AMP => AMP. N6-(1,2-Dicarboxyethyl)-AMP <=> Fumarate + AMP (R01083, EC 4.3.2.2). Catalysed by adenylosuccinate lyase: CEW88_07875.
(3) AMP => ADP. ATP + AMP <=> 2 ADP (R00127, EC 2.7.4.3). Catalysed by adenylate kinase: CEW88_02375, CEW88_05940.
(4) ADP => ATP. ATP + NDP <=> ADP + Nucleoside triphosphate (R00331, EC 2.7.4.6). Catalysed by nucleoside-diphosphate kinase: CEW88_06380.

## C1-unit interconversion, prokaryotes (module M00140, complete in this genome)
(1) Tetrahydrofolate => 5,10-Methylenetetrahydrofolate. 5,10-Methylenetetrahydrofolate + Glycine + H2O <=> Tetrahydrofolate + L-Serine (R00945, EC 2.1.2.1). Catalysed by glycine hydroxymethyltransferase: glyA (CEW88_13970), glyA (CEW88_15940).
(2) 5,10-Methylenetetrahydrofolate <=> 5,10-Methenyltetrahydrofolate. 5,10-Methylenetetrahydrofolate + NADP+ <=> 5,10-Methenyltetrahydrofolate + NADPH (R01220, EC 1.5.1.5). Catalysed by methylenetetrahydrofolate dehydrogenase (NADP+) / methenyltetrahydrofolate cyclohydrolase: CEW88_13240.
(3) 5,10-Methenyltetrahydrofolate <=> 10-Formyltetrahydrofolate. 5,10-Methenyltetrahydrofolate + H2O <=> 10-Formyltetrahydrofolate + H+ (R01655, EC 3.5.4.9). Catalysed by methylenetetrahydrofolate dehydrogenase (NADP+) / methenyltetrahydrofolate cyclohydrolase: CEW88_13240.
(4) 10-Formyltetrahydrofolate => Tetrahydrofolate. Tetrahydrofolate + Formate + ATP <=> ADP + Orthophosphate + 10-Formyltetrahydrofolate (R00943, EC 6.3.4.3). Catalysed by formate--tetrahydrofolate ligase: CEW88_13250.

## Lipoic acid biosynthesis, plants and bacteria, octanoyl-ACP => dihydrolipoyl-E2/H (module M00881, complete in this genome)
(1) Octanoyl-[acp] => [Lipoyl-carrier protein E2]-N6-octanoyl-L-lysine. Octanoyl-[acp] + Lipoyl-carrier protein E2 <=> [Lipoyl-carrier protein E2]-N6-octanoyl-L-lysine + Acyl-carrier protein (R12427, EC 2.3.1.181). Catalysed by lipoyl(octanoyl) transferase: CEW88_04050.
(2) [Lipoyl-carrier protein E2]-N6-octanoyl-L-lysine => Enzyme N6-(dihydrolipoyl)lysine. [Lipoyl-carrier protein E2]-N6-octanoyl-L-lysine + [Fe-S] cluster scaffold protein carrying a [4Fe-4S]2+ cluster + 2 S-Adenosyl-L-methionine + 2 Reduced [2Fe-2S] ferredoxin + 8 H+ <=> Enzyme N6-(dihydrolipoyl)lysine + [Fe-S] cluster scaffold protein + 2 Hydrogen sulfide + 4 Fe2+ + 2 L-Methionine + 2 5'-Deoxyadenosine + 2 Oxidized [2Fe-2S] ferredoxin (R12423, EC 2.8.1.8). Catalysed by lipoyl synthase: lipA (CEW88_06285).
(3) From the substrate of step 1: Octanoyl-[acp] => [Glycine cleavage system H]-N6-octanoyl-L-lysine. Octanoyl-[acp] + Glycine cleavage system H <=> [Glycine cleavage system H]-N6-octanoyl-L-lysine + Acyl-carrier protein (R12428, EC 2.3.1.181). Catalysed by lipoyl(octanoyl) transferase: CEW88_04050.
(4) [Glycine cleavage system H]-N6-octanoyl-L-lysine => Dihydrolipoylprotein. [Glycine cleavage system H]-N6-octanoyl-L-lysine + [Fe-S] cluster scaffold protein carrying a [4Fe-4S]2+ cluster + 2 S-Adenosyl-L-methionine + 2 Reduced [2Fe-2S] ferredoxin + 8 H+ <=> Dihydrolipoylprotein + [Fe-S] cluster scaffold protein + 2 Hydrogen sulfide + 4 Fe2+ + 2 L-Methionine + 2 5'-Deoxyadenosine + 2 Oxidized [2Fe-2S] ferredoxin (R12424, EC 2.8.1.8). Catalysed by lipoyl synthase: lipA.

## Glutathione biosynthesis, glutamate => glutathione (module M00118, complete in this genome)
(1) L-Glutamate => gamma-L-Glutamyl-L-cysteine. ATP + L-Glutamate + L-Cysteine <=> ADP + Orthophosphate + gamma-L-Glutamyl-L-cysteine (R00894, EC 6.3.2.2). Catalysed by glutamate---cysteine ligase: CEW88_10905.
(2) gamma-L-Glutamyl-L-cysteine => Glutathione. ATP + gamma-L-Glutamyl-L-cysteine + Glycine <=> ADP + Orthophosphate + Glutathione (R00497, EC 6.3.2.3). Catalysed by glutathione synthase: CEW88_11825.

## Cobalamin biosynthesis, anaerobic, uroporphyrinogen III => sirohydrochlorin => cobyrinate a,c-diamide (module M00924, partly present)
(1) Uroporphyrinogen III => Precorrin 2. Reaction R03194 (cobA), as in step 1 of module M00925.
(2) Precorrin 2 => Sirohydrochlorin. Reaction R03947.
(3) Sirohydrochlorin => Cobalt-sirohydrochlorin. Reaction R05807.
(4) Cobalt-sirohydrochlorin => Cobalt-factor III. Cobalt-sirohydrochlorin + S-Adenosyl-L-methionine <=> Cobalt-factor III + S-Adenosyl-L-homocysteine (R05808, EC 2.1.1.151). Catalysed by precorrin-2/cobalt-factor-2 C20-methyltransferase: cobI.
(5) Cobalt-factor III => Cobalt-precorrin 4. S-Adenosyl-L-methionine + Cobalt-factor III + Reduced acceptor <=> S-Adenosyl-L-homocysteine + Cobalt-precorrin 4 + Acceptor (R11580, EC 2.1.1.272). Catalysed by precorrin-3B C17-methyltransferase / cobalt-factor III methyltransferase: cobJ.
(6) Cobalt-precorrin 4 => Cobalt-precorrin 5A. Cobalt-precorrin 4 + S-Adenosyl-L-methionine <=> Cobalt-precorrin 5A + S-Adenosyl-L-homocysteine (R05810, EC 2.1.1.271). Catalysed by precorrin-4/cobalt-precorrin-4 C11-methyltransferase: cobM.
(7) Cobalt-precorrin 5A => Cobalt-precorrin 5B. Cobalt-precorrin 5A + H2O <=> Cobalt-precorrin 5B + Acetaldehyde (R07772, EC 3.7.1.12). Catalysed by cobalt-precorrin 5A hydrolase: CEW88_21545.
(8) Cobalt-precorrin 5B => Cobalt-precorrin 6. Reaction R07773.
(9) Cobalt-precorrin 6 => Cobalt-dihydro-precorrin 6. Cobalt-precorrin 6 + NADH + H+ <=> Cobalt-dihydro-precorrin 6 + NAD+ (R05812, EC 1.3.1.106). Catalysed by precorrin-6A/cobalt-precorrin-6A reductase: CEW88_21535.
(10) Cobalt-dihydro-precorrin 6 => Cobalt-precorrin 7. Cobalt-dihydro-precorrin 6 + S-Adenosyl-L-methionine <=> Cobalt-precorrin 7 + S-Adenosyl-L-homocysteine + CO2 (R07774, EC 2.1.1.196). Catalysed by precorrin-6B C5,15-methyltransferase / cobalt-precorrin-6B C5,C15-methyltransferase: CEW88_21540.
(11) Cobalt-precorrin 7 => Cobalt-precorrin 8. Cobalt-precorrin 7 + S-Adenosyl-L-methionine <=> Cobalt-precorrin 8 + S-Adenosyl-L-homocysteine (R07775, EC 2.1.1.289). Catalysed by precorrin-6B C5,15-methyltransferase / cobalt-precorrin-6B C5,C15-methyltransferase: CEW88_21540.
(12) Cobalt-precorrin 8 <=> Cobyrinate (R05814, EC 5.4.99.60). Catalysed by precorrin-8X/cobalt-precorrin-8 methylmutase: cobH.
(13) Cobyrinate => Cob(II)yrinate a,c diamide. Cobyrinate + 2 L-Glutamine + 2 ATP + 2 H2O <=> Cob(II)yrinate a,c diamide + 2 L-Glutamate + 2 ADP + 2 Orthophosphate (R05815, EC 6.3.5.11). Catalysed by cobyrinic acid a,c-diamide synthase: CEW88_21555.

## Riboflavin biosynthesis, plants and bacteria, GTP => riboflavin/FMN/FAD (module M00125, partly present)
(1) GTP => 2,5-Diamino-6-(5-phospho-D-ribosylamino)pyrimidin-4(3H)-one. GTP + 4 H2O <=> Formate + 2,5-Diamino-6-(5-phospho-D-ribosylamino)pyrimidin-4(3H)-one + 2 Orthophosphate (R00425, EC 3.5.4.25). Catalysed by GTP cyclohydrolase II: ribA (CEW88_11410); 3,4-dihydroxy 2-butanone 4-phosphate synthase / GTP cyclohydrolase II: ribB (CEW88_03375).
(2) 2,5-Diamino-6-(5-phospho-D-ribosylamino)pyrimidin-4(3H)-one => 5-Amino-6-(5'-phosphoribosylamino)uracil. 2,5-Diamino-6-(5-phospho-D-ribosylamino)pyrimidin-4(3H)-one + H2O <=> 5-Amino-6-(5'-phosphoribosylamino)uracil + Ammonia (R03459, EC 3.5.4.26). Catalysed by diaminohydroxyphosphoribosylaminopyrimidine deaminase / 5-amino-6-(5-phosphoribosylamino)uracil reductase: ribD (CEW88_10435).
(3) 5-Amino-6-(5'-phosphoribosylamino)uracil => 5-Amino-6-(5'-phospho-D-ribitylamino)uracil. 5-Amino-6-(5'-phospho-D-ribitylamino)uracil + NADP+ <=> 5-Amino-6-(5'-phosphoribosylamino)uracil + NADPH + H+ (R03458, EC 1.1.1.193). Catalysed by diaminohydroxyphosphoribosylaminopyrimidine deaminase / 5-amino-6-(5-phosphoribosylamino)uracil reductase: ribD.
(4) 5-Amino-6-(5'-phospho-D-ribitylamino)uracil => 5-Amino-6-(1-D-ribitylamino)uracil. Reaction R07280.
(5) New starting compound: D-Ribulose 5-phosphate => L-3,4-Dihydroxybutan-2-one 4-phosphate. D-Ribulose 5-phosphate <=> L-3,4-Dihydroxybutan-2-one 4-phosphate + Formate (R07281, EC 4.1.99.12). Catalysed by 3,4-dihydroxy 2-butanone 4-phosphate synthase / GTP cyclohydrolase II: ribB.
(6) 5-Amino-6-(1-D-ribitylamino)uracil + L-3,4-Dihydroxybutan-2-one 4-phosphate => 6,7-Dimethyl-8-(D-ribityl)lumazine. 5-Amino-6-(1-D-ribitylamino)uracil + L-3,4-Dihydroxybutan-2-one 4-phosphate <=> 6,7-Dimethyl-8-(D-ribityl)lumazine + 2 H2O + Orthophosphate (R04457, EC 2.5.1.78). Catalysed by 6,7-dimethyl-8-ribityllumazine synthase: CEW88_03380.
(7) 6,7-Dimethyl-8-(D-ribityl)lumazine => Riboflavin. 2 6,7-Dimethyl-8-(D-ribityl)lumazine <=> Riboflavin + 5-Amino-6-(1-D-ribitylamino)uracil (R00066, EC 2.5.1.9). Catalysed by riboflavin synthase: CEW88_10100.
(8) Riboflavin => FMN. ATP + Riboflavin <=> ADP + FMN (R00549, EC 2.7.1.26). Catalysed by riboflavin kinase / FMN adenylyltransferase: ribF (CEW88_12650).
(9) FMN => FAD. ATP + FMN <=> Diphosphate + FAD (R00161, EC 2.7.7.2). Catalysed by riboflavin kinase / FMN adenylyltransferase: ribF.
